Pathway: C5-Branched dibasic acid metabolism - Bacillus sp. NSP9.1
KEGG pathway banp00660
Organism: Bacillus sp. NSP9.1 (Prokaryotes > Bacteria > Bacilli > Bacillus)
Projected from a reference pathway through KEGG orthologs, so not all of it need apply to this organism.
Only part of this genome's gene assignments is listed here.
Class: Metabolism > Carbohydrate metabolism

[Reactions]
(R)-2-Methylmalate <=> 2-Methylmaleate. (R)-2-Methylmalate <=> 2-Methylmaleate + H2O (R03896, EC 4.2.1.35). Catalysed by 3-isopropylmalate/(R)-2-methylmalate dehydratase small subunit: leuD (M654_017415).
2-Methylmaleate <=> D-erythro-3-Methylmalate. 2-Methylmaleate + H2O <=> D-erythro-3-Methylmalate (R03898, EC 4.2.1.35). Catalysed by 3-isopropylmalate/(R)-2-methylmalate dehydratase small subunit: leuD.
D-erythro-3-Methylmalate <=> 2-Oxobutanoate. 2-Oxobutanoate + CO2 + NADH + H+ <=> D-erythro-3-Methylmalate + NAD+ (R00994, EC 1.1.1.85). Catalysed by 3-isopropylmalate dehydrogenase: leuB (M654_017425).
Pyruvate => (S)-2-Acetolactate. (S)-2-Acetolactate + CO2 <=> 2 Pyruvate (R00226, EC 2.2.1.6). Catalysed by acetolactate synthase I/III small subunit: ilvN (M654_017440).
Itaconate <=> Itaconyl-CoA. ATP + Itaconate + CoA <=> ADP + Orthophosphate + Itaconyl-CoA (R02404, EC 6.2.1.5). Catalysed by succinyl-CoA synthetase alpha subunit: sucD (M654_010990); succinyl-CoA synthetase beta subunit: sucC (M654_010985).
